A KEGG organism pathway
Organism: Alteromonas mediterranea UM4b (Prokaryotes > Bacteria > other Gammaproteobacteria > Alteromonas) (part 2 of 2)
Derived from the reference map by orthology, which does not show that the pathway is active here.

Further reactions:
* Acyl-carrier protein + Malonyl-CoA <=> Malonyl-[acyl-carrier protein]. Malonyl-CoA + Acyl-carrier protein <=> CoA + Malonyl-[acyl-carrier protein] (R01626, EC 2.3.1.39). Catalysed by [acyl-carrier-protein] S-malonyltransferase: I636_08810.
* Acetyl-CoA <=> Malonyl-CoA. ATP + Acetyl-CoA + HCO3- <=> ADP + Orthophosphate + Malonyl-CoA (R00742, EC 6.4.1.2). Catalysed by acetyl-CoA carboxylase, biotin carboxylase subunit: I636_18520; acetyl-CoA carboxylase carboxyl transferase subunit alpha: I636_04900; acetyl-CoA carboxylase carboxyl transferase subunit beta: I636_12270; acetyl-CoA carboxylase biotin carboxyl carrier protein: I636_18515.
* Acetaldehyde <=> Acetate. Acetaldehyde + NAD+ + H2O <=> Acetate + NADH + H+ (R00710, EC 1.2.1.3). Catalysed by aldehyde dehydrogenase (NAD+): I636_02690.
* Acetate <=> Acetyl-CoA. ATP + Acetate + CoA <=> AMP + Diphosphate + Acetyl-CoA (R00235, EC 6.2.1.1). Catalysed by acetyl-CoA synthetase: I636_16740.
* Propanoyl-CoA + Acetyl-CoA <=> 2-Methylacetoacetyl-CoA. Propanoyl-CoA + Acetyl-CoA <=> CoA + 2-Methylacetoacetyl-CoA (R00927, EC 2.3.1.16). Catalysed by acetyl-CoA acyltransferase: I636_08900, fadA, fadI.
* cis-beta-D-Glucosyl-2-hydroxycinnamate <=> cis-2-Hydroxycinnamate. cis-beta-D-Glucosyl-2-hydroxycinnamate + H2O <=> cis-2-Hydroxycinnamate + D-Glucose (R04998, EC 3.2.1.21). Catalysed by beta-glucosidase: I636_18125, I636_18930; beta-glucosidase: I636_18135.
* Acetaldehyde <=> Acetate. Acetaldehyde + NADP+ + H2O <=> Acetate + NADPH + H+ (R00711, EC 1.2.1.-). Catalysed by aldehyde dehydrogenase: I636_15825.
* Malonyl-CoA <=> Dodecanoyl-[acyl-carrier protein]. Malonyl-CoA + Acetyl-CoA <=> Dodecanoyl-[acyl-carrier protein] (R11671). Catalysed by 3-oxoacyl-[acyl-carrier protein] reductase: I636_05185, I636_08815; [acyl-carrier-protein] S-malonyltransferase: I636_08810.
* L-Aspartate <=> Oxaloacetate. L-Aspartate + 2-Oxoglutarate <=> Oxaloacetate + L-Glutamate (R00355, EC 2.6.1.1). Catalysed by aspartate aminotransferase: I636_11060.
* Oxaloacetate <=> Phosphoenolpyruvate. ATP + Oxaloacetate <=> ADP + Phosphoenolpyruvate + CO2 (R00341, EC 4.1.1.49). Catalysed by phosphoenolpyruvate carboxykinase (ATP): I636_18655.
* Pyruvate <=> Phosphoenolpyruvate. ATP + Pyruvate + H2O <=> AMP + Phosphoenolpyruvate + Orthophosphate (R00199, EC 2.7.9.2). Catalysed by pyruvate, water dikinase: I636_09260.
* Pyruvate <=> Phosphoenolpyruvate. ATP + Pyruvate <=> ADP + Phosphoenolpyruvate (R00200, EC 2.7.1.40). Catalysed by pyruvate kinase: I636_11755, I636_11830.
* Pyruvate <=> Acetyl-CoA. Pyruvate + CoA + NAD+ <=> Acetyl-CoA + CO2 + NADH + H+ (R00209, EC 1.2.1.104). Catalysed by pyruvate dehydrogenase E1 component: aceE (I636_14405); dihydrolipoyl dehydrogenase: I636_06025, I636_14395; pyruvate dehydrogenase E2 component (dihydrolipoyllysine-residue acetyltransferase): I636_14400.
* 4-Coumarate <=> 4-Hydroxystyrene. 4-Coumarate <=> 4-Hydroxystyrene + CO2 (R02952, EC 4.1.1.102). Catalysed by flavin prenyltransferase: I636_01005.
* Sinapyl alcohol <=> Syringyl lignin (R03919, EC 1.11.1.21). Catalysed by catalase-peroxidase: I636_16125.
* L-Tyrosine <=> 3-(4-Hydroxyphenyl)pyruvate. L-Tyrosine + 2-Oxoglutarate <=> 3-(4-Hydroxyphenyl)pyruvate + L-Glutamate (R00734, EC 2.6.1.1, 2.6.1.9). Catalysed by aspartate aminotransferase: I636_11060; histidinol-phosphate aminotransferase: I636_11445, I636_12680.
* Coniferyl alcohol <=> Guaiacyl lignin (R02596, EC 1.11.1.21). Catalysed by catalase-peroxidase: I636_16125.
* 4-Coumaryl alcohol <=> p-Hydroxyphenyl lignin (R04007, EC 1.11.1.21). Catalysed by catalase-peroxidase: I636_16125.
* Dimethylallyl diphosphate <=> tRNA containing 6-isopentenyladenosine. Dimethylallyl diphosphate + tRNA adenine <=> Diphosphate + tRNA containing 6-isopentenyladenosine (R01122, EC 2.5.1.75). Catalysed by tRNA dimethylallyltransferase: I636_17935.
* Dimethylallyl diphosphate <=> 1-Hydroxy-2-methyl-2-butenyl 4-diphosphate. Dimethylallyl diphosphate + 2 Oxidized ferredoxin + H2O <=> 1-Hydroxy-2-methyl-2-butenyl 4-diphosphate + 2 Reduced ferredoxin + 2 H+ (R08210, EC 1.17.7.4). Catalysed by 4-hydroxy-3-methylbut-2-en-1-yl diphosphate reductase: I636_13170.
* Menaquinone <=> Menaquinol. Menaquinone + H+ + NADH <=> Menaquinol + NAD+ (R02964, EC 1.6.5.2). Catalysed by NAD(P)H dehydrogenase (quinone): I636_10800.
* Phylloquinol <=> Phylloquinone. Phylloquinone + NADH + H+ <=> Phylloquinol + NAD+ (R03816, EC 1.6.5.2). Catalysed by NAD(P)H dehydrogenase (quinone): I636_10800.
* L-Valine <=> 3-Methyl-2-oxobutanoic acid. L-Valine + Pyruvate <=> 3-Methyl-2-oxobutanoic acid + L-Alanine (R01215, EC 2.6.1.66). Catalysed by alanine-synthesizing transaminase: I636_11225.
* L-Valine <=> 3-Methyl-2-oxobutanoic acid. L-Valine + H2O + NAD+ <=> 3-Methyl-2-oxobutanoic acid + Ammonia + NADH + H+ (R01434, EC 1.4.1.9). Catalysed by leucine dehydrogenase: I636_05585.
* L-Isoleucine <=> (S)-3-Methyl-2-oxopentanoic acid. L-Isoleucine + NAD+ + H2O <=> (S)-3-Methyl-2-oxopentanoic acid + Ammonia + NADH + H+ (R02196, EC 1.4.1.9). Catalysed by leucine dehydrogenase: I636_05585.
* 2-Oxoglutarate <=> Succinyl-CoA. 2-Oxoglutarate + CoA + NAD+ <=> Succinyl-CoA + CO2 + NADH + H+ (R08549, EC 1.2.1.105). Catalysed by 2-oxoglutarate dehydrogenase E1 component: sucA (I636_09900); dihydrolipoyl dehydrogenase: I636_06025, I636_14395; 2-oxoglutarate dehydrogenase E2 component (dihydrolipoamide succinyltransferase): I636_09905.
* L-Glutamate <=> 2-Oxoglutarate. 2 L-Glutamate + NADP+ <=> L-Glutamine + 2-Oxoglutarate + NADPH + H+ (R00114, EC 1.4.1.13). Catalysed by glutamate synthase (NADPH) large chain: gltB (I636_15100); glutamate synthase (NADPH) small chain: gltD (I636_15105).
* L-Glutamate <=> L-Glutamyl 5-phosphate. ATP + L-Glutamate <=> ADP + L-Glutamyl 5-phosphate (R00239, EC 2.7.2.11). Catalysed by glutamate 5-kinase: I636_01815, I636_09620, I636_19170.
* L-Glutamate <=> N-Acetyl-L-glutamate. Acetyl-CoA + L-Glutamate <=> CoA + N-Acetyl-L-glutamate (R00259, EC 2.3.1.1). Catalysed by amino-acid N-acetyltransferase: I636_02400.
* N-Acetyl-L-glutamate <=> N-Acetyl-L-glutamate 5-phosphate. ATP + N-Acetyl-L-glutamate <=> ADP + N-Acetyl-L-glutamate 5-phosphate (R02649, EC 2.7.2.8). Catalysed by acetylglutamate kinase: I636_02420.
* Uroporphyrinogen I <=> Coproporphyrinogen I. Uroporphyrinogen I <=> Coproporphyrinogen I + 4 CO2 (R04972, EC 4.1.1.37). Catalysed by uroporphyrinogen decarboxylase: hemE.
* Heme <=> Heme O. Heme + H2O + trans,trans-Farnesyl diphosphate <=> Heme O + Diphosphate (R07411, EC 2.5.1.141). Catalysed by heme o synthase: I636_18425, I636_19035.
* Heme O <=> Heme A. Heme O + H2O + 2 Acceptor <=> Heme A + 2 Reduced acceptor (R07412, EC 1.17.99.9). Catalysed by heme a synthase: I636_19040.
* Heme <=> Biliverdin-IX-delta. Heme + 3 Reduced acceptor + 3 Oxygen <=> Biliverdin-IX-delta + CO + Fe2+ + 3 Acceptor + 3 H2O (R11816, EC 1.14.99.58). Catalysed by heme oxygenase (biliverdin-IX-beta and delta-forming): I636_15615.
* 3-Phospho-D-glycerate <=> 3-Phospho-D-glyceroyl phosphate. ATP + 3-Phospho-D-glycerate <=> ADP + 3-Phospho-D-glyceroyl phosphate (R01512, EC 2.7.2.3). Catalysed by phosphoglycerate kinase: pgk (I636_04065).
* L-Serine <=> Pyruvate. L-Serine <=> Pyruvate + Ammonia (R00220, EC 4.3.1.17, 4.3.1.19). Catalysed by L-serine dehydratase: I636_10205; threonine dehydratase: I636_16420, I636_19090.
* L-Serine <=> O-Phospho-L-serine. O-Phospho-L-serine + H2O <=> L-Serine + Orthophosphate (R00582, EC 3.1.3.3). Catalysed by phosphoserine phosphatase: I636_13010.
* O-Phospho-L-serine <=> 3-Phosphonooxypyruvate. O-Phospho-L-serine + 2-Oxoglutarate <=> 3-Phosphonooxypyruvate + L-Glutamate (R04173, EC 2.6.1.52). Catalysed by phosphoserine aminotransferase: I636_10705.
* L-Cystathionine <=> L-Homocysteine. L-Cystathionine + H2O <=> L-Homocysteine + Ammonia + Pyruvate (R01286, EC 4.4.1.13). Catalysed by cysteine-S-conjugate beta-lyase: I636_10555, I636_15220.
* L-Homocysteine <=> L-Methionine. 5-Methyltetrahydrofolate + L-Homocysteine <=> Tetrahydrofolate + L-Methionine (R00946, EC 2.1.1.13). Catalysed by 5-methyltetrahydrofolate--homocysteine methyltransferase: I636_05425.
* 2-(2'-Methylthio)ethylmalic acid <=> 3-(2'-Methylthio)ethylmalic acid (R08620, EC 4.2.1.170). Catalysed by 3-isopropylmalate/(R)-2-methylmalate dehydratase large subunit: I636_04555.
* 2-Oxo-5-methylthiopentanoic acid <=> Homomethionine. 2-Oxo-5-methylthiopentanoic acid + L-Amino acid <=> Homomethionine + 2-Oxo acid (R08622, EC 2.6.1.-). Catalysed by branched-chain amino acid aminotransferase: I636_01995.
* L-Homocysteine <=> L-Methionine. 5-Methyltetrahydropteroyltri-L-glutamate + L-Homocysteine <=> Tetrahydropteroyltri-L-glutamate + L-Methionine (R04405, EC 2.1.1.14). Catalysed by 5-methyltetrahydropteroyltriglutamate--homocysteine methyltransferase: I636_11460.
* D-Glycerate <=> 2-Phospho-D-glycerate. D-Glycerate + ATP <=> 2-Phospho-D-glycerate + ADP (R08572, EC 2.7.1.165). Catalysed by glycerate 2-kinase: I636_15055.
* 2-Phospho-D-glycerate <=> Phosphoenolpyruvate. 2-Phospho-D-glycerate <=> Phosphoenolpyruvate + H2O (R00658, EC 4.2.1.11). Catalysed by enolase 1/2/3: I636_04575.
* 2-Phospho-D-glycerate <=> 3-Phospho-D-glycerate (R01518, EC 5.4.2.11). Catalysed by 2,3-bisphosphoglycerate-dependent phosphoglycerate mutase: I636_02000.
* Ammonia <=> L-Glutamine. L-Glutamine + H2O <=> L-Glutamate + Ammonia (R00256, EC 3.5.1.2, 6.3.5.5). Catalysed by glutaminase: I636_13545; carbamoyl-phosphate synthase large subunit: carB; carbamoyl-phosphate synthase small subunit: I636_07615.
* L-Proline <=> (S)-1-Pyrroline-5-carboxylate. L-Proline + NAD+ <=> (S)-1-Pyrroline-5-carboxylate + NADH + H+ (R01248, EC 1.5.1.2). Catalysed by pyrroline-5-carboxylate reductase: I636_14715.
* L-Proline <=> (S)-1-Pyrroline-5-carboxylate. L-Proline + NADP+ <=> (S)-1-Pyrroline-5-carboxylate + NADPH + H+ (R01251, EC 1.5.1.2). Catalysed by pyrroline-5-carboxylate reductase: I636_14715.
* L-Proline <=> (S)-1-Pyrroline-5-carboxylate. L-Proline + Quinone <=> (S)-1-Pyrroline-5-carboxylate + Hydroquinone (R01253, EC 1.5.5.2). Catalysed by RHH-type transcriptional regulator, proline utilization regulon repressor / proline dehydrogenase / delta 1-pyrroline-5-carboxylate dehydrogenase: I636_03025.
* ATP + Glycerol <=> ADP + sn-Glycerol 3-phosphate (R00847, EC 2.7.1.30). Catalysed by glycerol kinase: I636_01145.
* Links D-Glyceraldehyde and D-Glycerate. D-Glyceraldehyde + NAD+ + H2O <=> D-Glycerate + NADH + H+ (R01752, EC 1.2.1.3). Catalysed by aldehyde dehydrogenase (NAD+): I636_02690.
* Links Triacylglycerol and 1,2-Diacyl-sn-glycerol. Triacylglycerol + H2O <=> 1,2-Diacyl-sn-glycerol + Fatty acid (R02250, EC 3.1.1.3). Catalysed by triacylglycerol lipase: I636_17910; TAG lipase / steryl ester hydrolase / phospholipase A2 / LPA acyltransferase: I636_12510.
* CDP-diacylglycerol <=> Phosphatidylserine. CDP-diacylglycerol + L-Serine <=> CMP + Phosphatidylserine (R01800, EC 2.7.8.8). Catalysed by CDP-diacylglycerol---serine O-phosphatidyltransferase: I636_12830.
* Phosphatidylserine <=> Phosphatidylethanolamine. Phosphatidylserine <=> Phosphatidylethanolamine + CO2 (R02055, EC 4.1.1.65). Catalysed by phosphatidylserine decarboxylase: psd (I636_02510).
* Phosphatidate <=> CDP-diacylglycerol. CTP + Phosphatidate <=> Diphosphate + CDP-diacylglycerol (R01799, EC 2.7.7.41). Catalysed by phosphatidate cytidylyltransferase: I636_04850.
* Phosphatidate <=> 1-Acyl-sn-glycerol 3-phosphate. Phosphatidate + CoA <=> 1-Acyl-sn-glycerol 3-phosphate + Acyl-CoA (R02241, EC 2.3.1.51). Catalysed by 1-acyl-sn-glycerol-3-phosphate acyltransferase: I636_15265; TAG lipase / steryl ester hydrolase / phospholipase A2 / LPA acyltransferase: I636_12510.
* 1,2-Diacyl-sn-glycerol <=> Phosphatidate. ATP + 1,2-Diacyl-sn-glycerol <=> ADP + Phosphatidate (R02240, EC 2.7.1.107). Catalysed by diacylglycerol kinase (ATP): I636_01640; diacylglycerol kinase (ATP): I636_09560.
* Links Triacylglycerol and 1,2-Diacyl-sn-glycerol. Triacylglycerol + CoA <=> 1,2-Diacyl-sn-glycerol + Acyl-CoA (R02251, EC 2.3.1.20). Catalysed by wax synthase / diacylglycerol O-acyltransferase: I636_12495.
* Phosphatidylcholine <=> (9Z,12Z,15Z)-Octadecatrienoic acid. Phosphatidylcholine + H2O <=> 1-Acyl-sn-glycero-3-phosphocholine + (9Z,12Z,15Z)-Octadecatrienoic acid (R07859, EC 3.1.1.4). Catalysed by phospholipase A1/A2: I636_13295; TAG lipase / steryl ester hydrolase / phospholipase A2 / LPA acyltransferase: I636_12510.
* Phosphatidylcholine <=> (9Z,12Z,15Z)-Octadecatrienoic acid. Phosphatidylcholine + H2O <=> 2-Acyl-sn-glycero-3-phosphocholine + (9Z,12Z,15Z)-Octadecatrienoic acid (R07860, EC 3.1.1.32). Catalysed by phospholipase A1/A2: I636_13295.
* ADP <=> ATP. ATP + NDP <=> ADP + Nucleoside triphosphate (R00331, EC 2.7.4.6). Catalysed by nucleoside-diphosphate kinase: I636_13375.
* L-Glutamate 5-semialdehyde <=> L-Glutamyl 5-phosphate. L-Glutamate 5-semialdehyde + Orthophosphate + NADP+ <=> L-Glutamyl 5-phosphate + NADPH + H+ (R03313, EC 1.2.1.41). Catalysed by glutamate-5-semialdehyde dehydrogenase: I636_01820, I636_09625.
* N-Acetyl-L-glutamate 5-semialdehyde <=> N-Acetyl-L-glutamate 5-phosphate. N-Acetyl-L-glutamate 5-semialdehyde + Orthophosphate + NADP+ <=> N-Acetyl-L-glutamate 5-phosphate + NADPH + H+ (R03443, EC 1.2.1.38). Catalysed by N-acetyl-gamma-glutamyl-phosphate reductase: argC (I636_02425).
* sn-Glycerol 3-phosphate <=> Glycerone phosphate. sn-Glycerol 3-phosphate + NAD+ <=> Glycerone phosphate + NADH + H+ (R00842, EC 1.1.1.94). Catalysed by glycerol-3-phosphate dehydrogenase (NAD(P)+): I636_02465.
* sn-Glycerol 3-phosphate <=> Glycerone phosphate. sn-Glycerol 3-phosphate + NADP+ <=> Glycerone phosphate + NADPH + H+ (R00844, EC 1.1.1.94). Catalysed by glycerol-3-phosphate dehydrogenase (NAD(P)+): I636_02465.
* sn-Glycerol 3-phosphate <=> Glycerone phosphate. sn-Glycerol 3-phosphate + FAD <=> Glycerone phosphate + FADH2 (R00848, EC 1.1.5.3). Catalysed by glycerol-3-phosphate dehydrogenase: glpD (I636_01155).
* sn-Glycerol 3-phosphate <=> 1-Acyl-sn-glycerol 3-phosphate. sn-Glycerol 3-phosphate + Acyl-CoA <=> 1-Acyl-sn-glycerol 3-phosphate + CoA (R00851, EC 2.3.1.15). Catalysed by glycerol-3-phosphate O-acyltransferase: I636_19085.
* sn-Glycerol 3-phosphate <=> 1-Acyl-sn-glycerol 3-phosphate. Acyl phosphate + sn-Glycerol 3-phosphate <=> 1-Acyl-sn-glycerol 3-phosphate + Orthophosphate (R12241, EC 2.3.1.275). Catalysed by acyl phosphate:glycerol-3-phosphate acyltransferase: I636_03490.
* D-Ribulose 5-phosphate <=> D-Xylulose 5-phosphate (R01529, EC 5.1.3.1). Catalysed by ribulose-phosphate 3-epimerase: I636_02285.
* 2-Polyprenyl-6-methoxy-1,4-benzoquinone <=> 2-Polyprenyl-3-methyl-6-methoxy-1,4-benzoquinone. 2-Polyprenyl-6-methoxy-1,4-benzoquinone + S-Adenosyl-L-methionine <=> 2-Polyprenyl-3-methyl-6-methoxy-1,4-benzoquinone + S-Adenosyl-L-homocysteine (R08774). Catalysed by demethylmenaquinone methyltransferase / 2-methoxy-6-polyprenyl-1,4-benzoquinol methylase: I636_17330.
* 2-Polyprenyl-3-methyl-6-methoxy-1,4-benzoquinone <=> 2-Polyprenyl-3-methyl-5-hydroxy-6-methoxy-1,4-benzoquinone. 2-Polyprenyl-3-methyl-6-methoxy-1,4-benzoquinone + Reduced acceptor + Oxygen <=> 2-Polyprenyl-3-methyl-5-hydroxy-6-methoxy-1,4-benzoquinone + Acceptor + H2O (R08775, EC 1.14.13.-). Catalysed by 3-demethoxyubiquinol 3-hydroxylase: I636_07690; 3-demethoxyubiquinol 3-hydroxylase: I636_09095.
* D-Fructose 6-phosphate <=> D-Fructose 1,6-bisphosphate. ATP + D-Fructose 6-phosphate <=> ADP + D-Fructose 1,6-bisphosphate (R00756, EC 2.7.1.11). Catalysed by 6-phosphofructokinase 1: I636_10120.
* D-Fructose 1,6-bisphosphate <=> Glycerone phosphate + D-Glyceraldehyde 3-phosphate (R01068, EC 4.1.2.13). Catalysed by fructose-bisphosphate aldolase, class I: I636_04070.
* D-Glyceraldehyde 3-phosphate <=> Glycerone phosphate (R01015, EC 5.3.1.1). Catalysed by triosephosphate isomerase (TIM): I636_09530.
* D-Glyceraldehyde 3-phosphate <=> 3-Phospho-D-glyceroyl phosphate. D-Glyceraldehyde 3-phosphate + Orthophosphate + NAD+ <=> 3-Phospho-D-glyceroyl phosphate + NADH + H+ (R01061, EC 1.2.1.12). Catalysed by glyceraldehyde 3-phosphate dehydrogenase (phosphorylating): I636_11680, I636_11715.
* D-Glyceraldehyde 3-phosphate + D-Fructose 6-phosphate <=> D-Erythrose 4-phosphate + D-Xylulose 5-phosphate. D-Fructose 6-phosphate + D-Glyceraldehyde 3-phosphate <=> D-Erythrose 4-phosphate + D-Xylulose 5-phosphate (R01067, EC 2.2.1.1). Catalysed by transketolase: I636_04055, I636_18905.
* D-Glyceraldehyde 3-phosphate + Sedoheptulose 7-phosphate <=> D-Xylulose 5-phosphate + D-Ribose 5-phosphate. Sedoheptulose 7-phosphate + D-Glyceraldehyde 3-phosphate <=> D-Ribose 5-phosphate + D-Xylulose 5-phosphate (R01641, EC 2.2.1.1). Catalysed by transketolase: I636_04055, I636_18905.
* D-Ribose 5-phosphate <=> 5-Phospho-alpha-D-ribose 1-diphosphate. ATP + D-Ribose 5-phosphate <=> AMP + 5-Phospho-alpha-D-ribose 1-diphosphate (R01049, EC 2.7.6.1). Catalysed by ribose-phosphate pyrophosphokinase: I636_07795.
* D-Glyceraldehyde 3-phosphate + Sedoheptulose 7-phosphate <=> D-Erythrose 4-phosphate + D-Fructose 6-phosphate. Sedoheptulose 7-phosphate + D-Glyceraldehyde 3-phosphate <=> D-Erythrose 4-phosphate + D-Fructose 6-phosphate (R08575, EC 2.2.1.2). Catalysed by transaldolase: I636_18920.
* D-Fructose 6-phosphate <=> D-Fructose 1,6-bisphosphate. D-Fructose 1,6-bisphosphate + H2O <=> D-Fructose 6-phosphate + Orthophosphate (R00762, EC 3.1.3.11). Catalysed by fructose-1,6-bisphosphatase I: I636_01015.
* 2-Oxoadipate <=> Glutaryl-CoA. 2-Oxoadipate + CoA + NAD+ <=> Glutaryl-CoA + CO2 + NADH + H+ (R01933, EC 1.2.1.-). Catalysed by dihydrolipoyl dehydrogenase: I636_06025, I636_14395; 2-oxoglutarate dehydrogenase E2 component (dihydrolipoamide succinyltransferase): I636_09905.
* Indole <=> L-Tryptophan. L-Serine + Indole <=> L-Tryptophan + H2O (R00674, EC 4.2.1.20). Catalysed by tryptophan synthase alpha chain: I636_07410; tryptophan synthase beta chain: I636_07415.
* L-Arginine <=> Agmatine. L-Arginine <=> Agmatine + CO2 (R00566, EC 4.1.1.19). Catalysed by arginine decarboxylase: I636_18330.
* Agmatine <=> N-Carbamoylputrescine. Agmatine + H2O <=> N-Carbamoylputrescine + Ammonia (R01416, EC 3.5.3.12). Catalysed by agmatine deiminase: I636_17840.
* Agmatine <=> N1-[(S)-3-amino-3-carboxypropyl]agmatine. N1-[(S)-3-amino-3-carboxypropyl]agmatine + NADP+ + H2O <=> Agmatine + L-Aspartate 4-semialdehyde + NADPH + H+ (R13291, EC 1.5.1.55). Catalysed by carboxyaminopropylagmatine dehydrogenase: I636_14935.
* N1-[(S)-3-amino-3-carboxypropyl]agmatine <=> N1-(3-Aminopropyl)agmatine. N1-[(S)-3-amino-3-carboxypropyl]agmatine <=> N1-(3-Aminopropyl)agmatine + CO2 (R13284, EC 4.1.1.127). Catalysed by carboxyaminopropylagmatine decarboxylase: I636_14940.
* Prephenate <=> 3-(4-Hydroxyphenyl)pyruvate. Prephenate + NAD+ <=> 3-(4-Hydroxyphenyl)pyruvate + CO2 + NADH + H+ (R01728, EC 1.3.1.12). Catalysed by chorismate mutase / prephenate dehydrogenase: tyrA.
* Isocitrate <=> 2-Oxoglutarate. Isocitrate + NAD+ <=> 2-Oxoglutarate + CO2 + NADH + H+ (R00709, EC 1.1.1.41). Catalysed by isocitrate dehydrogenase (NAD+): I636_04735.
* Isocitrate <=> Oxalosuccinate. Isocitrate + NADP+ <=> Oxalosuccinate + NADPH + H+ (R01899, EC 1.1.1.42). Catalysed by isocitrate dehydrogenase: I636_09330.
* Oxalosuccinate <=> 2-Oxoglutarate. Oxalosuccinate <=> 2-Oxoglutarate + CO2 (R00268, EC 1.1.1.42). Catalysed by isocitrate dehydrogenase: I636_09330.
* (S)-Malate <=> Fumarate. (S)-Malate <=> Fumarate + H2O (R01082, EC 4.2.1.2). Catalysed by fumarate hydratase, class I: I636_10220; fumarate hydratase, class II: I636_15180.
* D-Glucose 1-phosphate <=> alpha-D-Glucose 6-phosphate (R00959, EC 5.4.2.2). Catalysed by phosphoglucomutase: I636_07910.
* alpha-D-Glucose 6-phosphate <=> beta-D-Glucose 6-phosphate (R02739, EC 5.1.3.15). Catalysed by glucose-6-phosphate 1-epimerase: I636_11720.
* beta-D-Glucose 6-phosphate <=> D-Glucono-1,5-lactone 6-phosphate. beta-D-Glucose 6-phosphate + NADP+ <=> D-Glucono-1,5-lactone 6-phosphate + NADPH + H+ (R02736, EC 1.1.1.363, 1.1.1.49). Catalysed by glucose-6-phosphate 1-dehydrogenase: I636_11745, I636_11820.
* D-Glucono-1,5-lactone 6-phosphate <=> 6-Phospho-D-gluconate. D-Glucono-1,5-lactone 6-phosphate + H2O <=> 6-Phospho-D-gluconate (R02035, EC 3.1.1.31). Catalysed by 6-phosphogluconolactonase: I636_11740, I636_11815.
* 6-Phospho-D-gluconate <=> D-Ribulose 5-phosphate. 6-Phospho-D-gluconate + NADP+ <=> D-Ribulose 5-phosphate + CO2 + NADPH + H+ (R01528, EC 1.1.1.44). Catalysed by 6-phosphogluconate dehydrogenase: I636_11695.
* 6-Phospho-D-gluconate <=> D-Ribulose 5-phosphate. 6-Phospho-D-gluconate + NAD+ <=> D-Ribulose 5-phosphate + CO2 + NADH + H+ (R10221, EC 1.1.1.343). Catalysed by 6-phosphogluconate dehydrogenase: I636_11695.
* beta-D-Glucose 6-phosphate <=> D-Glucono-1,5-lactone 6-phosphate. beta-D-Glucose 6-phosphate + NAD+ <=> D-Glucono-1,5-lactone 6-phosphate + NADH + H+ (R10907, EC 1.1.1.363). Catalysed by glucose-6-phosphate 1-dehydrogenase: I636_11745, I636_11820.
* D-Glucose 1-phosphate <=> D-Glucose 6-phosphate (R08639, EC 5.4.2.2). Catalysed by phosphoglucomutase: I636_07910.
* D-Glucose 6-phosphate <=> D-Glucose. ATP + D-Glucose <=> ADP + D-Glucose 6-phosphate (R00299, EC 2.7.1.2). Catalysed by glucokinase: I636_11730, I636_11805.
* 1D-myo-Inositol 3-phosphate <=> myo-Inositol. 1D-myo-Inositol 3-phosphate + H2O <=> myo-Inositol + Orthophosphate (R01187, EC 3.1.3.25). Catalysed by myo-inositol-1(or 4)-monophosphatase: I636_13440.
* Starch <=> D-Glucose 1-phosphate. Starch + Orthophosphate <=> Amylose + D-Glucose 1-phosphate (R02111, EC 2.4.1.1). Catalysed by glycogen phosphorylase: I636_07915; 4-alpha-glucanotransferase: malQ (I636_11710); pullulanase: I636_09935.
* alpha,alpha-Trehalose <=> D-Glucose. alpha,alpha-Trehalose + H2O <=> 2 D-Glucose (R00010, EC 3.2.1.28). Catalysed by alpha,alpha-trehalase: I636_01910.
* L-Homoserine <=> O-Succinyl-L-homoserine. Succinyl-CoA + L-Homoserine <=> CoA + O-Succinyl-L-homoserine (R01777, EC 2.3.1.46). Catalysed by homoserine O-acetyltransferase/O-succinyltransferase: I636_07550; homoserine O-succinyltransferase/O-acetyltransferase: I636_05415.
* Succinate <=> Succinyl-CoA. ATP + Succinate + CoA <=> ADP + Orthophosphate + Succinyl-CoA (R00405, EC 6.2.1.5). Catalysed by succinyl-CoA synthetase alpha subunit: I636_09915; succinyl-CoA synthetase beta subunit: I636_09910.
* Succinate <=> Fumarate. Quinone + Succinate <=> Hydroquinone + Fumarate (R02164, EC 1.3.5.1). Catalysed by succinate dehydrogenase flavoprotein subunit: sdhA (I636_09890); succinate dehydrogenase iron-sulfur subunit: I636_09895; succinate dehydrogenase cytochrome b subunit: I636_09880; succinate dehydrogenase membrane anchor subunit: I636_09885.
* L-Threonine <=> 2-Oxobutanoate. L-Threonine <=> 2-Oxobutanoate + Ammonia (R00996, EC 4.3.1.19). Catalysed by threonine dehydratase: I636_16420, I636_19090.
* Penicillin <=> 6-Aminopenicillanate. Penicillin + H2O <=> Carboxylate + 6-Aminopenicillanate (R02170, EC 3.5.1.11). Catalysed by penicillin G amidase: I636_08415.
* Aminofructose 6-phosphate <=> Iminoerythrose 4-phosphate. Aminofructose 6-phosphate + D-Ribose 5-phosphate <=> Iminoerythrose 4-phosphate + Sedoheptulose 7-phosphate (R06590, EC 2.2.1.1). Catalysed by transketolase: I636_04055, I636_18905.
* AMP <=> ADP. ATP + AMP <=> 2 ADP (R00127, EC 2.7.4.3). Catalysed by adenylate kinase: I636_12755.
* IMP <=> 1-(5'-Phosphoribosyl)-5-formamido-4-imidazolecarboxamide. IMP + H2O <=> 1-(5'-Phosphoribosyl)-5-formamido-4-imidazolecarboxamide (R01127, EC 3.5.4.10). Catalysed by phosphoribosylaminoimidazolecarboxamide formyltransferase / IMP cyclohydrolase: I636_18590.
* IMP <=> Xanthosine 5'-phosphate. IMP + NAD+ + H2O <=> Xanthosine 5'-phosphate + NADH + H+ (R01130, EC 1.1.1.205). Catalysed by IMP dehydrogenase: I636_13315.
* Xanthosine <=> Xanthine. Xanthosine + Orthophosphate <=> Xanthine + alpha-D-Ribose 1-phosphate (R02297, EC 2.4.2.1). Catalysed by purine/pyrimidine-nucleoside phosphorylase: I636_05435.
* L-Asparagine <=> L-Aspartate. L-Asparagine + H2O <=> L-Aspartate + Ammonia (R00485, EC 3.5.1.1). Catalysed by L-asparaginase: ansA (I636_09405); L-asparaginase / beta-aspartyl-peptidase: I636_08605.
* Sulfate <=> Adenylyl sulfate. ATP + Sulfate <=> Diphosphate + Adenylyl sulfate (R00529, EC 2.7.7.4). Catalysed by sulfate adenylyltransferase subunit 1: I636_06625, I636_06670; sulfate adenylyltransferase subunit 2: I636_06640, I636_06685.
* L-Asparagine <=> L-Aspartate. ATP + L-Aspartate + L-Glutamine + H2O <=> AMP + Diphosphate + L-Asparagine + L-Glutamate (R00578, EC 6.3.5.4). Catalysed by asparagine synthase (glutamine-hydrolysing): I636_13685, I636_13730.
* Ethanol <=> Acetaldehyde. Ethanol + NADP+ <=> Acetaldehyde + NADPH + H+ (R00746, EC 1.1.1.2). Catalysed by alcohol/geraniol dehydrogenase (NADP+): I636_07780.
* Ethanol <=> Acetaldehyde. Ethanol + NAD+ <=> Acetaldehyde + NADH + H+ (R00754, EC 1.1.1.1). Catalysed by S-(hydroxymethyl)glutathione dehydrogenase / alcohol dehydrogenase: I636_14835.
* 5-Phosphoribosylamine <=> 5-Phospho-alpha-D-ribose 1-diphosphate. 5-Phosphoribosylamine + Diphosphate + L-Glutamate <=> L-Glutamine + 5-Phospho-alpha-D-ribose 1-diphosphate + H2O (R01072, EC 2.4.2.14). Catalysed by amidophosphoribosyltransferase: I636_12250.
* L-Leucine <=> 4-Methyl-2-oxopentanoate. L-Leucine + H2O + NAD+ <=> 4-Methyl-2-oxopentanoate + Ammonia + NADH + H+ (R01088, EC 1.4.1.9). Catalysed by leucine dehydrogenase: I636_05585.
* L-Leucine <=> 4-Methyl-2-oxopentanoate. L-Leucine + 2-Oxoglutarate <=> 4-Methyl-2-oxopentanoate + L-Glutamate (R01090, EC 2.6.1.42). Catalysed by branched-chain amino acid aminotransferase: I636_01995.
* Butanoyl-CoA <=> Crotonoyl-CoA. Butanoyl-CoA + NAD+ <=> Crotonoyl-CoA + NADH + H+ (R01171, EC 1.3.1.44). Catalysed by enoyl-[acyl-carrier protein] reductase / trans-2-enoyl-CoA reductase (NAD+): I636_16595.
* Butanoyl-CoA <=> Crotonoyl-CoA. Butanoyl-CoA + FAD <=> FADH2 + Crotonoyl-CoA (R01175, EC 1.3.8.7). Catalysed by acyl-CoA dehydrogenase: I636_00595, I636_11335.
* alpha-D-Glucose <=> beta-D-Glucose (R01602, EC 5.1.3.3). Catalysed by aldose 1-epimerase: I636_01085, I636_18925.
* beta-D-Glucose <=> beta-D-Glucose 6-phosphate. ATP + beta-D-Glucose <=> ADP + beta-D-Glucose 6-phosphate (R01600, EC 2.7.1.2). Catalysed by glucokinase: I636_11730, I636_11805.
* Apo-[acyl-carrier protein] <=> Acyl-carrier protein. CoA + Apo-[acyl-carrier protein] <=> Adenosine 3',5'-bisphosphate + Acyl-carrier protein (R01625, EC 2.7.8.7). Catalysed by holo-[acyl-carrier protein] synthase: acpS (I636_03730).
* alpha-D-Glucose <=> alpha-D-Glucose 6-phosphate. ATP + alpha-D-Glucose <=> ADP + alpha-D-Glucose 6-phosphate (R01786, EC 2.7.1.2). Catalysed by glucokinase: I636_11730, I636_11805.
* (S)-3-Hydroxybutanoyl-CoA <=> Acetoacetyl-CoA. (S)-3-Hydroxybutanoyl-CoA + NAD+ <=> Acetoacetyl-CoA + NADH + H+ (R01975, EC 1.1.1.35). Catalysed by 3-hydroxyacyl-CoA dehydrogenase / enoyl-CoA hydratase / 3-hydroxybutyryl-CoA epimerase: fadJ (I636_06750); 3-hydroxyacyl-CoA dehydrogenase / enoyl-CoA hydratase / 3-hydroxybutyryl-CoA epimerase / enoyl-CoA isomerase: fadB (I636_02925).
* N-Acetylornithine <=> N-Acetyl-L-glutamate 5-semialdehyde. N-Acetylornithine + 2-Oxoglutarate <=> N-Acetyl-L-glutamate 5-semialdehyde + L-Glutamate (R02283, EC 2.6.1.11). Catalysed by acetylornithine/N-succinyldiaminopimelate aminotransferase: argD (I636_02265).
* Prunasin <=> Mandelonitrile. Prunasin + H2O <=> Mandelonitrile + D-Glucose (R02558, EC 3.2.1.21). Catalysed by beta-glucosidase: I636_18125, I636_18930; beta-glucosidase: I636_18135.
* Long-chain alcohol <=> Wax ester. Long-chain acyl-CoA + Long-chain alcohol <=> CoA + Wax ester (R13459, EC 2.3.1.75). Catalysed by wax synthase / diacylglycerol O-acyltransferase: I636_12495.
* Prunasin <=> Amygdalin. Prunasin + D-Glucose <=> Amygdalin + H2O (R02985, EC 3.2.1.21). Catalysed by beta-glucosidase: I636_18125, I636_18930; beta-glucosidase: I636_18135.
* (S)-3-Hydroxybutanoyl-CoA <=> Crotonoyl-CoA. (S)-3-Hydroxybutanoyl-CoA <=> Crotonoyl-CoA + H2O (R03026, EC 4.2.1.150, 4.2.1.17). Catalysed by short-chain-enoyl-CoA hydratase: I636_19440; 3-hydroxyacyl-CoA dehydrogenase / enoyl-CoA hydratase / 3-hydroxybutyryl-CoA epimerase: fadJ; 3-hydroxyacyl-CoA dehydrogenase / enoyl-CoA hydratase / 3-hydroxybutyryl-CoA epimerase / enoyl-CoA isomerase: fadB.
* (S)-2-Methylbutanoyl-CoA <=> 2-Methylbut-2-enoyl-CoA. (S)-2-Methylbutanoyl-CoA + Acceptor <=> 2-Methylbut-2-enoyl-CoA + Reduced acceptor (R03172, EC 1.3.8.7). Catalysed by acyl-CoA dehydrogenase: I636_00595, I636_11335.
* Links (S)-2-Methylbutanoyl-CoA and CoA. (S)-2-Methylbutanoyl-CoA + Enzyme N6-(dihydrolipoyl)lysine <=> CoA + [Dihydrolipoyllysine-residue (2-methylpropanoyl)transferase] S-(2-methylbutanoyl)dihydrolipoyllysine (R03174, EC 2.3.1.168). Catalysed by 2-oxoisovalerate dehydrogenase E2 component (dihydrolipoyl transacylase): I636_10250.
* 5-Phosphoribosylamine <=> 5'-Phosphoribosylglycinamide. ATP + 5-Phosphoribosylamine + Glycine <=> ADP + Orthophosphate + 5'-Phosphoribosylglycinamide (R04144, EC 6.3.4.13). Catalysed by phosphoribosylamine---glycine ligase: I636_18600.
* 5'-Phosphoribosylglycinamide <=> 5'-Phosphoribosyl-N-formylglycinamide. 10-Formyltetrahydrofolate + 5'-Phosphoribosylglycinamide <=> Tetrahydrofolate + 5'-Phosphoribosyl-N-formylglycinamide (R04325, EC 2.1.2.2). Catalysed by phosphoribosylglycinamide formyltransferase 1: I636_10825.
* 5'-Phosphoribosyl-N-formylglycinamide <=> 2-(Formamido)-N1-(5'-phosphoribosyl)acetamidine. ATP + 5'-Phosphoribosyl-N-formylglycinamide + L-Glutamine + H2O <=> ADP + Orthophosphate + 2-(Formamido)-N1-(5'-phosphoribosyl)acetamidine + L-Glutamate (R04463, EC 6.3.5.3). Catalysed by phosphoribosylformylglycinamidine synthase: I636_04940.
* 2-(Formamido)-N1-(5'-phosphoribosyl)acetamidine <=> Aminoimidazole ribotide. ATP + 2-(Formamido)-N1-(5'-phosphoribosyl)acetamidine <=> ADP + Orthophosphate + Aminoimidazole ribotide (R04208, EC 6.3.3.1). Catalysed by phosphoribosylformylglycinamidine cyclo-ligase: I636_10820.
* Aminoimidazole ribotide <=> 5-Carboxyamino-1-(5-phospho-D-ribosyl)imidazole. ATP + Aminoimidazole ribotide + HCO3- <=> ADP + Orthophosphate + 5-Carboxyamino-1-(5-phospho-D-ribosyl)imidazole (R07404, EC 6.3.4.18). Catalysed by 5-(carboxyamino)imidazole ribonucleotide synthase: I636_02635.
* 5-Carboxyamino-1-(5-phospho-D-ribosyl)imidazole <=> 1-(5-Phospho-D-ribosyl)-5-amino-4-imidazolecarboxylate (R07405, EC 5.4.99.18). Catalysed by 5-(carboxyamino)imidazole ribonucleotide mutase: I636_02630.
* 1-(5-Phospho-D-ribosyl)-5-amino-4-imidazolecarboxylate <=> 1-(5'-Phosphoribosyl)-5-amino-4-(N-succinocarboxamide)-imidazole. ATP + 1-(5-Phospho-D-ribosyl)-5-amino-4-imidazolecarboxylate + L-Aspartate <=> ADP + Orthophosphate + 1-(5'-Phosphoribosyl)-5-amino-4-(N-succinocarboxamide)-imidazole (R04591, EC 6.3.2.6). Catalysed by phosphoribosylaminoimidazole-succinocarboxamide synthase: I636_10755.
* 1-(5'-Phosphoribosyl)-5-amino-4-(N-succinocarboxamide)-imidazole <=> 1-(5'-Phosphoribosyl)-5-amino-4-imidazolecarboxamide. 1-(5'-Phosphoribosyl)-5-amino-4-(N-succinocarboxamide)-imidazole <=> Fumarate + 1-(5'-Phosphoribosyl)-5-amino-4-imidazolecarboxamide (R04559, EC 4.3.2.2). Catalysed by adenylosuccinate lyase: I636_09310.
* 1-(5'-Phosphoribosyl)-5-amino-4-imidazolecarboxamide <=> 1-(5'-Phosphoribosyl)-5-formamido-4-imidazolecarboxamide. 10-Formyltetrahydrofolate + 1-(5'-Phosphoribosyl)-5-amino-4-imidazolecarboxamide <=> Tetrahydrofolate + 1-(5'-Phosphoribosyl)-5-formamido-4-imidazolecarboxamide (R04560, EC 2.1.2.3). Catalysed by phosphoribosylaminoimidazolecarboxamide formyltransferase / IMP cyclohydrolase: I636_18590.
* (2S,3S)-3-Hydroxy-2-methylbutanoyl-CoA <=> 2-Methylacetoacetyl-CoA. (2S,3S)-3-Hydroxy-2-methylbutanoyl-CoA + NAD+ <=> 2-Methylacetoacetyl-CoA + NADH + H+ (R04203, EC 1.1.1.178, 1.1.1.35). Catalysed by 3-hydroxyacyl-CoA dehydrogenase / enoyl-CoA hydratase / 3-hydroxybutyryl-CoA epimerase: fadJ; 3-hydroxyacyl-CoA dehydrogenase / enoyl-CoA hydratase / 3-hydroxybutyryl-CoA epimerase / enoyl-CoA isomerase: fadB; 3-hydroxyacyl-CoA dehydrogenase / 3-hydroxy-2-methylbutyryl-CoA dehydrogenase: I636_19425.
* (2S,3S)-3-Hydroxy-2-methylbutanoyl-CoA <=> 2-Methylbut-2-enoyl-CoA. (2S,3S)-3-Hydroxy-2-methylbutanoyl-CoA <=> 2-Methylbut-2-enoyl-CoA + H2O (R04204, EC 4.2.1.17). Catalysed by 3-hydroxyacyl-CoA dehydrogenase / enoyl-CoA hydratase / 3-hydroxybutyryl-CoA epimerase: fadJ; 3-hydroxyacyl-CoA dehydrogenase / enoyl-CoA hydratase / 3-hydroxybutyryl-CoA epimerase / enoyl-CoA isomerase: fadB.
* 2-Octaprenyl-6-methoxy-1,4-benzoquinone <=> 2-Octaprenyl-3-methyl-6-methoxy-1,4-benzoquinone. 2-Octaprenyl-6-methoxy-1,4-benzoquinone + S-Adenosyl-L-methionine <=> 2-Octaprenyl-3-methyl-6-methoxy-1,4-benzoquinone + S-Adenosyl-L-homocysteine (R04990). Catalysed by demethylmenaquinone methyltransferase / 2-methoxy-6-polyprenyl-1,4-benzoquinol methylase: I636_17330.
* Ethanol <=> Acetaldehyde. Ethanol + 2 Ferricytochrome c <=> 2 Ferrocytochrome c + Acetaldehyde + 2 H+ (R05198, EC 1.1.2.8). Catalysed by alcohol dehydrogenase (cytochrome c): I636_15730.
* 2-Octaprenyl-3-methyl-5-hydroxy-6-methoxy-1,4-benzoquinone <=> Ubiquinone-8. 2-Octaprenyl-3-methyl-5-hydroxy-6-methoxy-1,4-benzoquinone + S-Adenosyl-L-methionine <=> Ubiquinone-8 + S-Adenosyl-L-homocysteine (R05614, EC 2.1.1.64). Catalysed by 2-polyprenyl-6-hydroxyphenyl methylase / 3-demethylubiquinone-9 3-methyltransferase: I636_10715.
* UDP-glucose <=> D-Glucose 1-phosphate. UTP + D-Glucose 1-phosphate <=> Diphosphate + UDP-glucose (R00289, EC 2.7.7.9). Catalysed by UTP--glucose-1-phosphate uridylyltransferase: I636_04725.
* D-Fructose <=> D-Fructose 6-phosphate. ATP + D-Fructose <=> ADP + D-Fructose 6-phosphate (R00760, EC 2.7.1.4). Catalysed by fructokinase: I636_17880.
* (S)-3-Methyl-2-oxopentanoic acid + Enzyme N6-(lipoyl)lysine <=> [Dihydrolipoyllysine-residue (2-methylpropanoyl)transferase] S-(2-methylbutanoyl)dihydrolipoyllysine + CO2 (R04225, EC 1.2.4.4). Catalysed by 2-oxoisovalerate dehydrogenase E1 component subunit alpha: I636_10240; 2-oxoisovalerate dehydrogenase E1 component subunit beta: I636_10245.
* Enzyme N6-(dihydrolipoyl)lysine + NAD+ <=> Enzyme N6-(lipoyl)lysine + NADH + H+ (R07618, EC 1.8.1.4). Catalysed by dihydrolipoyl dehydrogenase: I636_06025, I636_14395.

Other genes on the map:
* I636_00315: glpE protein [K02439; EC 2.8.1.1]
* I636_08800: fatty acid/phospholipid synthesis protein [K03621; EC 2.3.1.274]
* I636_17845: glycoside hydrolase [K12251; EC 3.5.1.53]

Name of this pathway: Biosynthesis of secondary metabolites - Alteromonas mediterranea UM4b
KEGG pathway amad01110

Modules complete in this genome:
* Valine/isoleucine biosynthesis, pyruvate => valine / 2-oxobutanoate => isoleucine (M00019)
* Cysteine biosynthesis, serine => cysteine (M00021)
* Shikimate pathway, phosphoenolpyruvate + erythrose-4P => chorismate (M00022)
* Tryptophan biosynthesis, chorismate => tryptophan (M00023)
* Riboflavin biosynthesis, plants and bacteria, GTP => riboflavin/FMN/FAD (M00125)
* Histidine biosynthesis, PRPP => histidine (M00026)
* Glyoxylate cycle (M00012)
* Threonine biosynthesis, aspartate => homoserine => threonine (M00018)
* Leucine biosynthesis, 2-oxoisovalerate => 2-oxoisocaproate (M00432)
* Siroheme biosynthesis, glutamyl-tRNA => siroheme (M00846)
* dTDP-L-Rha biosynthesis, Glc-1P => dTDP-L-Rha (M00793)
